One subsystem of Path2Models BMID000000141762, a genome-scale metabolic model of Chlorobium phaeobacteroides (strain BS1): 6 reactions and 10 genes.
The model assigns no subsystems; reactions are grouped by the KEGG pathway of their KEGG reaction, so a group may be only a fragment of its pathway. Arrows are two-way because the pipeline did not curate directions.

reaction | equation | compartment | EC | gene rule | PMID
acyl-CoA:1-acyl-sn-glycerol-3-phosphate 2-O-acyltransferase | a 1,2-diacylglycerol-3-phosphate + CoA ⇌ 1-acyl-sn-glycerol 3-phosphate + acyl-CoA | intracellular | 2.3.1.51 | Cphamn1_0294 or Cphamn1_1225 or MetaCyc_GHME_307_MONOMER | -
acyl-CoA:sn-glycerol-3-phosphate 1-O-acyltransferase | CoA + 1-acyl-sn-glycerol 3-phosphate ⇌ acyl-CoA + sn-glycerol 3-phosphate(2-) | intracellular | 2.3.1.15 | Cphamn1_0183 or Cphamn1_2443 or MetaCyc_GHME_195_MONOMER | -
ATP:glycerol 3-phosphotransferase | H(+) + sn-glycerol 3-phosphate(2-) + ADP ⇌ ATP + alditol | intracellular | 2.7.1.30 | Cphamn1_0962 or MetaCyc_GHME_987_MONOMER | -
sn-glycerol-3-phosphate phosphohydrolase | H2O + sn-glycerol 3-phosphate(2-) ⇌ alditol + phosphate | intracellular | 3.1.3.21 | Cphamn1_0962 | -
D-Glyceraldehyde:NAD+ oxidoreductase | H2O + D-glyceraldehyde + NAD(+) ⇌ 2 H(+) + NADH(2-) + D-glycerate | intracellular | 1.2.1.3 | Cphamn1_2121 | -
ATP:1,2-diacylglycerol 3-phosphotransferase | H(+) + a 1,2-diacylglycerol-3-phosphate + ADP ⇌ ATP + 1,2-diacyl-sn-glycerol | intracellular | 2.7.1.107 | MetaCyc_GHME_2101_MONOMER | -

Genes: Cphamn1_0294, Cphamn1_1225, MetaCyc_GHME_307_MONOMER, Cphamn1_0183, Cphamn1_2443, MetaCyc_GHME_195_MONOMER, Cphamn1_0962, MetaCyc_GHME_987_MONOMER, Cphamn1_2121, MetaCyc_GHME_2101_MONOMER

Subsystem: Glycerolipid metabolism